One subsystem of ecModel (SysBioChalmers/EnzymeConstrained_humanModels), a genome-scale metabolic model of Homo sapiens: 77 reactions and 14 genes.

reaction | equation | compartment | EC | gene rule | PMID
Leukotriene-B4 20-Monooxygenase | 10,11-dihydro-12-epi-LTB4 + H+ + NADPH + O2 => 20-OH-10,11-dihydro-LTB4 + H2O + NADP+ | cytosol | 1.14.13.30 | - | -
(No1) | GSH [endoplasmic reticulum] + leukotriene A4 [endoplasmic reticulum] + 2.3148e-05 prot_Q16873 [extracellular] => leukotriene C4 [endoplasmic reticulum] | several | - | LTC4S | -
(No1) | H2O [endoplasmic reticulum] + leukotriene C4 [endoplasmic reticulum] + 2.4155e-07 prot_P36269 [extracellular] => glutamate [endoplasmic reticulum] + LTD4 [endoplasmic reticulum] | several | - | GGT5 | -
(reversible) (No1) | glutamate [endoplasmic reticulum] + LTD4 [endoplasmic reticulum] + 2.4155e-07 prot_P36269 [extracellular] => H2O [endoplasmic reticulum] + leukotriene C4 [endoplasmic reticulum] | several | - | GGT5 | -
Acyl Coenzyme A Oxidase (arm) | O2 + omega-COOH-dinor-LTE4-CoA => pmet_RE3580X | peroxisome | - | ACAA1 or ACOX3 or ACOX1 | -
Acyl Coenzyme A Oxidase (No1) | 1.8769e-05 prot_P09110 [extracellular] + pmet_RE3580X [peroxisome] => 18-COOH-(16E)-dinor-LTE5-CoA [peroxisome] + H2O2 [peroxisome] | several | - | ACAA1 | -
Acyl Coenzyme A Oxidase (No2) | 12.8601 prot_O15254 [extracellular] + pmet_RE3580X [peroxisome] => 18-COOH-(16E)-dinor-LTE5-CoA [peroxisome] + H2O2 [peroxisome] | several | - | ACOX3 | -
Acyl Coenzyme A Oxidase (No3) | 12.8601 prot_Q15067 [extracellular] + pmet_RE3580X [peroxisome] => 18-COOH-(16E)-dinor-LTE5-CoA [peroxisome] + H2O2 [peroxisome] | several | - | ACOX1 | -
HMR_8552 | H2O + LTD4 => glycine + leukotriene E4 | cytosol | - | - | -
(reversible) | glycine + leukotriene E4 => H2O + LTD4 | cytosol | - | - | -
Formation of Thromboxane B2 | H2O + thromboxane A2 => Thromboxane B2 | cytosol | - | - | -
NAD Dependent 11-Hydroxythromboxane B2 Dehydrogenase | NAD+ + Thromboxane B2 => 11-dehydro-thromboxane B2 + H+ + NADH | cytosol | - | - | -
Formation of Thromboxane B2 (reversible) | Thromboxane B2 => H2O + thromboxane A2 | cytosol | - | - | -
(arm) | (13E)-11alpha-hydroxy-9,15-dioxoprost-13-enoate + H+ + NADPH => pmet_HMR_8546 | cytosol | - | DHRS4 or CBR1 or CBR3 | -
(No1) | 1.5518e-06 prot_Q9BTZ2 [extracellular] + pmet_HMR_8546 [cytosol] => NADP+ [cytosol] + prostaglandin E1 [cytosol] | several | - | DHRS4 | -
(reversible) (arm) | NADP+ + prostaglandin E1 => pmet_HMR_8546_REV | cytosol | - | DHRS4 or CBR1 or CBR3 | -
(reversible) (No1) | 1.1431e-06 prot_Q9BTZ2 [extracellular] + pmet_HMR_8546_REV [cytosol] => (13E)-11alpha-hydroxy-9,15-dioxoprost-13-enoate [cytosol] + H+ [cytosol] + NADPH [cytosol] | several | - | DHRS4 | -
(reversible) (No2) | 1.1431e-06 prot_P16152 [extracellular] + pmet_HMR_8546_REV [cytosol] => (13E)-11alpha-hydroxy-9,15-dioxoprost-13-enoate [cytosol] + H+ [cytosol] + NADPH [cytosol] | several | - | CBR1 | -
(reversible) (No3) | 1.1431e-06 prot_O75828 [extracellular] + pmet_HMR_8546_REV [cytosol] => (13E)-11alpha-hydroxy-9,15-dioxoprost-13-enoate [cytosol] + H+ [cytosol] + NADPH [cytosol] | several | - | CBR3 | -
(No2) | 1.5518e-06 prot_P16152 [extracellular] + pmet_HMR_8546 [cytosol] => NADP+ [cytosol] + prostaglandin E1 [cytosol] | several | - | CBR1 | -
(No3) | 1.5518e-06 prot_O75828 [extracellular] + pmet_HMR_8546 [cytosol] => NADP+ [cytosol] + prostaglandin E1 [cytosol] | several | - | CBR3 | -
(arm) | prostaglandin E2 => pmet_HMR_8560 | endoplasmic reticulum | - | PTGES3 or PTGES2 or PTGES | -
(No1) | 3.7037e-06 prot_Q15185 [extracellular] + pmet_HMR_8560 [endoplasmic reticulum] => prostaglandin H2 [endoplasmic reticulum] | several | - | PTGES3 | -
(reversible) (arm) | prostaglandin H2 => pmet_HMR_8560_REV | endoplasmic reticulum | - | PTGES3 or PTGES2 or PTGES | -
(reversible) (No1) | 5.5556e-06 prot_Q15185 [extracellular] + pmet_HMR_8560_REV [endoplasmic reticulum] => prostaglandin E2 [endoplasmic reticulum] | several | - | PTGES3 | -
(reversible) (No2) | 5.5556e-06 prot_Q9H7Z7 [extracellular] + pmet_HMR_8560_REV [endoplasmic reticulum] => prostaglandin E2 [endoplasmic reticulum] | several | - | PTGES2 | -
(reversible) (No3) | 5.5556e-06 prot_O14684 [extracellular] + pmet_HMR_8560_REV [endoplasmic reticulum] => prostaglandin E2 [endoplasmic reticulum] | several | - | PTGES | -
(No2) | 3.7037e-06 prot_Q9H7Z7 [extracellular] + pmet_HMR_8560 [endoplasmic reticulum] => prostaglandin H2 [endoplasmic reticulum] | several | - | PTGES2 | -
(No3) | 3.7037e-06 prot_O14684 [extracellular] + pmet_HMR_8560 [endoplasmic reticulum] => prostaglandin H2 [endoplasmic reticulum] | several | - | PTGES | -
Long-Chain-Fatty-Acid- Coenzyme A Ligase (arm) | 6,7-dihydro-5-oxo-12-epi-LTB4 + ATP + CoA => pmet_RE3335M | mitochondria | - | ACSL4 or ACSL3 or ACSL1 | -
Long-Chain-Fatty-Acid- Coenzyme A Ligase (No1) | 0.0095785 prot_O60488 [extracellular] + pmet_RE3335M [mitochondria] => 5-oxo-12(R)-hydroxy-eicosa-(8E,10E,14Z)-trienoyl-CoA [mitochondria] + AMP [mitochondria] + PPi [mitochondria] | several | - | ACSL4 | -
Long-Chain-Fatty-Acid- Coenzyme A Ligase (reversible) (arm) | 5-oxo-12(R)-hydroxy-eicosa-(8E,10E,14Z)-trienoyl-CoA + AMP + PPi => pmet_RE3335M_REV | mitochondria | - | ACSL4 or ACSL3 or ACSL1 | -
Long-Chain-Fatty-Acid- Coenzyme A Ligase (reversible) (No1) | 0.00023148 prot_O60488 [extracellular] + pmet_RE3335M_REV [mitochondria] => 6,7-dihydro-5-oxo-12-epi-LTB4 [mitochondria] + ATP [mitochondria] + CoA [mitochondria] | several | - | ACSL4 | -
Long-Chain-Fatty-Acid- Coenzyme A Ligase (reversible) (No2) | 0.00023148 prot_O95573 [extracellular] + pmet_RE3335M_REV [mitochondria] => 6,7-dihydro-5-oxo-12-epi-LTB4 [mitochondria] + ATP [mitochondria] + CoA [mitochondria] | several | - | ACSL3 | -
Long-Chain-Fatty-Acid- Coenzyme A Ligase (reversible) (No3) | 0.00023148 prot_P33121 [extracellular] + pmet_RE3335M_REV [mitochondria] => 6,7-dihydro-5-oxo-12-epi-LTB4 [mitochondria] + ATP [mitochondria] + CoA [mitochondria] | several | - | ACSL1 | -
Long-Chain-Fatty-Acid- Coenzyme A Ligase (No2) | 0.0095785 prot_O95573 [extracellular] + pmet_RE3335M [mitochondria] => 5-oxo-12(R)-hydroxy-eicosa-(8E,10E,14Z)-trienoyl-CoA [mitochondria] + AMP [mitochondria] + PPi [mitochondria] | several | - | ACSL3 | -
Long-Chain-Fatty-Acid- Coenzyme A Ligase (No3) | 0.0095785 prot_P33121 [extracellular] + pmet_RE3335M [mitochondria] => 5-oxo-12(R)-hydroxy-eicosa-(8E,10E,14Z)-trienoyl-CoA [mitochondria] + AMP [mitochondria] + PPi [mitochondria] | several | - | ACSL1 | -
Long-Chain-Fatty-Acid- Coenzyme A Ligase (arm) | 6,7-dihydro-5-oxo-12-epi-LTB4 + ATP + CoA => pmet_RE3335R | endoplasmic reticulum | - | ACSL4 or ACSL3 or ACSL1 | -
Long-Chain-Fatty-Acid- Coenzyme A Ligase (No1) | 0.0095785 prot_O60488 [extracellular] + pmet_RE3335R [endoplasmic reticulum] => 5-oxo-12(R)-hydroxy-eicosa-(8E,10E,14Z)-trienoyl-CoA [endoplasmic reticulum] + AMP [endoplasmic reticulum] + PPi [endoplasmic reticulum] | several | - | ACSL4 | -
Long-Chain-Fatty-Acid- Coenzyme A Ligase (reversible) (arm) | 5-oxo-12(R)-hydroxy-eicosa-(8E,10E,14Z)-trienoyl-CoA + AMP + PPi => pmet_RE3335R_REV | endoplasmic reticulum | - | ACSL4 or ACSL3 or ACSL1 | -
Long-Chain-Fatty-Acid- Coenzyme A Ligase (reversible) (No1) | 0.00023148 prot_O60488 [extracellular] + pmet_RE3335R_REV [endoplasmic reticulum] => 6,7-dihydro-5-oxo-12-epi-LTB4 [endoplasmic reticulum] + ATP [endoplasmic reticulum] + CoA [endoplasmic reticulum] | several | - | ACSL4 | -
Long-Chain-Fatty-Acid- Coenzyme A Ligase (reversible) (No2) | 0.00023148 prot_O95573 [extracellular] + pmet_RE3335R_REV [endoplasmic reticulum] => 6,7-dihydro-5-oxo-12-epi-LTB4 [endoplasmic reticulum] + ATP [endoplasmic reticulum] + CoA [endoplasmic reticulum] | several | - | ACSL3 | -
Long-Chain-Fatty-Acid- Coenzyme A Ligase (reversible) (No3) | 0.00023148 prot_P33121 [extracellular] + pmet_RE3335R_REV [endoplasmic reticulum] => 6,7-dihydro-5-oxo-12-epi-LTB4 [endoplasmic reticulum] + ATP [endoplasmic reticulum] + CoA [endoplasmic reticulum] | several | - | ACSL1 | -
Long-Chain-Fatty-Acid- Coenzyme A Ligase (No2) | 0.0095785 prot_O95573 [extracellular] + pmet_RE3335R [endoplasmic reticulum] => 5-oxo-12(R)-hydroxy-eicosa-(8E,10E,14Z)-trienoyl-CoA [endoplasmic reticulum] + AMP [endoplasmic reticulum] + PPi [endoplasmic reticulum] | several | - | ACSL3 | -
Long-Chain-Fatty-Acid- Coenzyme A Ligase (No3) | 0.0095785 prot_P33121 [extracellular] + pmet_RE3335R [endoplasmic reticulum] => 5-oxo-12(R)-hydroxy-eicosa-(8E,10E,14Z)-trienoyl-CoA [endoplasmic reticulum] + AMP [endoplasmic reticulum] + PPi [endoplasmic reticulum] | several | - | ACSL1 | -
Long-Chain-Fatty-Acid- Coenzyme A Ligase (arm) | 6,7-dihydro-5-oxo-12-epi-LTB4 + ATP + CoA => pmet_RE3335X | peroxisome | - | ACSL4 or ACSL3 or ACSL1 | -
Long-Chain-Fatty-Acid- Coenzyme A Ligase (No1) | 0.0095785 prot_O60488 [extracellular] + pmet_RE3335X [peroxisome] => 5-oxo-12(R)-hydroxy-eicosa-(8E,10E,14Z)-trienoyl-CoA [peroxisome] + AMP [peroxisome] + PPi [peroxisome] | several | - | ACSL4 | -
Long-Chain-Fatty-Acid- Coenzyme A Ligase (reversible) (arm) | 5-oxo-12(R)-hydroxy-eicosa-(8E,10E,14Z)-trienoyl-CoA + AMP + PPi => pmet_RE3335X_REV | peroxisome | - | ACSL4 or ACSL3 or ACSL1 | -
Long-Chain-Fatty-Acid- Coenzyme A Ligase (reversible) (No1) | 0.00023148 prot_O60488 [extracellular] + pmet_RE3335X_REV [peroxisome] => 6,7-dihydro-5-oxo-12-epi-LTB4 [peroxisome] + ATP [peroxisome] + CoA [peroxisome] | several | - | ACSL4 | -
Long-Chain-Fatty-Acid- Coenzyme A Ligase (reversible) (No2) | 0.00023148 prot_O95573 [extracellular] + pmet_RE3335X_REV [peroxisome] => 6,7-dihydro-5-oxo-12-epi-LTB4 [peroxisome] + ATP [peroxisome] + CoA [peroxisome] | several | - | ACSL3 | -
Long-Chain-Fatty-Acid- Coenzyme A Ligase (reversible) (No3) | 0.00023148 prot_P33121 [extracellular] + pmet_RE3335X_REV [peroxisome] => 6,7-dihydro-5-oxo-12-epi-LTB4 [peroxisome] + ATP [peroxisome] + CoA [peroxisome] | several | - | ACSL1 | -
Long-Chain-Fatty-Acid- Coenzyme A Ligase (No2) | 0.0095785 prot_O95573 [extracellular] + pmet_RE3335X [peroxisome] => 5-oxo-12(R)-hydroxy-eicosa-(8E,10E,14Z)-trienoyl-CoA [peroxisome] + AMP [peroxisome] + PPi [peroxisome] | several | - | ACSL3 | -
Long-Chain-Fatty-Acid- Coenzyme A Ligase (No3) | 0.0095785 prot_P33121 [extracellular] + pmet_RE3335X [peroxisome] => 5-oxo-12(R)-hydroxy-eicosa-(8E,10E,14Z)-trienoyl-CoA [peroxisome] + AMP [peroxisome] + PPi [peroxisome] | several | - | ACSL1 | -
Long-Chain-Fatty-Acid- Coenzyme A Ligase (arm) | 10,11-dihydro-12-epi-LTB4 + ATP + CoA => pmet_RE3446M | mitochondria | - | ACSL4 or ACSL3 or ACSL1 | -
Long-Chain-Fatty-Acid- Coenzyme A Ligase (No1) | 0.0095785 prot_O60488 [extracellular] + pmet_RE3446M [mitochondria] => 10,11-dihydro-LTB4-CoA [mitochondria] + AMP [mitochondria] + PPi [mitochondria] | several | - | ACSL4 | -
Long-Chain-Fatty-Acid- Coenzyme A Ligase (reversible) (arm) | 10,11-dihydro-LTB4-CoA + AMP + PPi => pmet_RE3446M_REV | mitochondria | - | ACSL4 or ACSL3 or ACSL1 | -
Long-Chain-Fatty-Acid- Coenzyme A Ligase (reversible) (No1) | 0.00023148 prot_O60488 [extracellular] + pmet_RE3446M_REV [mitochondria] => 10,11-dihydro-12-epi-LTB4 [mitochondria] + ATP [mitochondria] + CoA [mitochondria] | several | - | ACSL4 | -
Long-Chain-Fatty-Acid- Coenzyme A Ligase (reversible) (No2) | 0.00023148 prot_O95573 [extracellular] + pmet_RE3446M_REV [mitochondria] => 10,11-dihydro-12-epi-LTB4 [mitochondria] + ATP [mitochondria] + CoA [mitochondria] | several | - | ACSL3 | -
Long-Chain-Fatty-Acid- Coenzyme A Ligase (reversible) (No3) | 0.00023148 prot_P33121 [extracellular] + pmet_RE3446M_REV [mitochondria] => 10,11-dihydro-12-epi-LTB4 [mitochondria] + ATP [mitochondria] + CoA [mitochondria] | several | - | ACSL1 | -
Long-Chain-Fatty-Acid- Coenzyme A Ligase (No2) | 0.0095785 prot_O95573 [extracellular] + pmet_RE3446M [mitochondria] => 10,11-dihydro-LTB4-CoA [mitochondria] + AMP [mitochondria] + PPi [mitochondria] | several | - | ACSL3 | -
Long-Chain-Fatty-Acid- Coenzyme A Ligase (No3) | 0.0095785 prot_P33121 [extracellular] + pmet_RE3446M [mitochondria] => 10,11-dihydro-LTB4-CoA [mitochondria] + AMP [mitochondria] + PPi [mitochondria] | several | - | ACSL1 | -
Long-Chain-Fatty-Acid- Coenzyme A Ligase (arm) | ATP + CoA + 10,11-dihydro-12-epi-LTB4 => pmet_RE3446R | endoplasmic reticulum | - | ACSL4 or ACSL3 or ACSL1 | -
Long-Chain-Fatty-Acid- Coenzyme A Ligase (No1) | 0.0095785 prot_O60488 [extracellular] + pmet_RE3446R [endoplasmic reticulum] => 10,11-dihydro-LTB4-CoA [endoplasmic reticulum] + AMP [endoplasmic reticulum] + PPi [endoplasmic reticulum] | several | - | ACSL4 | -
Long-Chain-Fatty-Acid- Coenzyme A Ligase (reversible) (arm) | 10,11-dihydro-LTB4-CoA + AMP + PPi => pmet_RE3446R_REV | endoplasmic reticulum | - | ACSL4 or ACSL3 or ACSL1 | -
Long-Chain-Fatty-Acid- Coenzyme A Ligase (reversible) (No1) | 0.00023148 prot_O60488 [extracellular] + pmet_RE3446R_REV [endoplasmic reticulum] => ATP [endoplasmic reticulum] + CoA [endoplasmic reticulum] + 10,11-dihydro-12-epi-LTB4 [endoplasmic reticulum] | several | - | ACSL4 | -
Long-Chain-Fatty-Acid- Coenzyme A Ligase (reversible) (No2) | 0.00023148 prot_O95573 [extracellular] + pmet_RE3446R_REV [endoplasmic reticulum] => ATP [endoplasmic reticulum] + CoA [endoplasmic reticulum] + 10,11-dihydro-12-epi-LTB4 [endoplasmic reticulum] | several | - | ACSL3 | -
Long-Chain-Fatty-Acid- Coenzyme A Ligase (reversible) (No3) | 0.00023148 prot_P33121 [extracellular] + pmet_RE3446R_REV [endoplasmic reticulum] => ATP [endoplasmic reticulum] + CoA [endoplasmic reticulum] + 10,11-dihydro-12-epi-LTB4 [endoplasmic reticulum] | several | - | ACSL1 | -
Long-Chain-Fatty-Acid- Coenzyme A Ligase (No2) | 0.0095785 prot_O95573 [extracellular] + pmet_RE3446R [endoplasmic reticulum] => 10,11-dihydro-LTB4-CoA [endoplasmic reticulum] + AMP [endoplasmic reticulum] + PPi [endoplasmic reticulum] | several | - | ACSL3 | -
Long-Chain-Fatty-Acid- Coenzyme A Ligase (No3) | 0.0095785 prot_P33121 [extracellular] + pmet_RE3446R [endoplasmic reticulum] => 10,11-dihydro-LTB4-CoA [endoplasmic reticulum] + AMP [endoplasmic reticulum] + PPi [endoplasmic reticulum] | several | - | ACSL1 | -
Long-Chain-Fatty-Acid- Coenzyme A Ligase (arm) | 10,11-dihydro-12-epi-LTB4 + ATP + CoA => pmet_RE3446X | peroxisome | - | ACSL4 or ACSL3 or ACSL1 | -
Long-Chain-Fatty-Acid- Coenzyme A Ligase (No1) | 0.0095785 prot_O60488 [extracellular] + pmet_RE3446X [peroxisome] => 10,11-dihydro-LTB4-CoA [peroxisome] + AMP [peroxisome] + PPi [peroxisome] | several | - | ACSL4 | -
Long-Chain-Fatty-Acid- Coenzyme A Ligase (reversible) (arm) | 10,11-dihydro-LTB4-CoA + AMP + PPi => pmet_RE3446X_REV | peroxisome | - | ACSL4 or ACSL3 or ACSL1 | -
Long-Chain-Fatty-Acid- Coenzyme A Ligase (reversible) (No1) | 0.00023148 prot_O60488 [extracellular] + pmet_RE3446X_REV [peroxisome] => 10,11-dihydro-12-epi-LTB4 [peroxisome] + ATP [peroxisome] + CoA [peroxisome] | several | - | ACSL4 | -
Long-Chain-Fatty-Acid- Coenzyme A Ligase (reversible) (No2) | 0.00023148 prot_O95573 [extracellular] + pmet_RE3446X_REV [peroxisome] => 10,11-dihydro-12-epi-LTB4 [peroxisome] + ATP [peroxisome] + CoA [peroxisome] | several | - | ACSL3 | -
Long-Chain-Fatty-Acid- Coenzyme A Ligase (reversible) (No3) | 0.00023148 prot_P33121 [extracellular] + pmet_RE3446X_REV [peroxisome] => 10,11-dihydro-12-epi-LTB4 [peroxisome] + ATP [peroxisome] + CoA [peroxisome] | several | - | ACSL1 | -
Long-Chain-Fatty-Acid- Coenzyme A Ligase (No2) | 0.0095785 prot_O95573 [extracellular] + pmet_RE3446X [peroxisome] => 10,11-dihydro-LTB4-CoA [peroxisome] + AMP [peroxisome] + PPi [peroxisome] | several | - | ACSL3 | -
Long-Chain-Fatty-Acid- Coenzyme A Ligase (No3) | 0.0095785 prot_P33121 [extracellular] + pmet_RE3446X [peroxisome] => 10,11-dihydro-LTB4-CoA [peroxisome] + AMP [peroxisome] + PPi [peroxisome] | several | - | ACSL1 | -

Subsystem: Eicosanoid metabolism